Vitamin B12 metabolism in Vibrio parahaemolyticus AN 5034
Subsystem of AGORA2 Vibrio parahaemolyticus AN 5034, a genome-scale metabolic model of Vibrio parahaemolyticus AN 5034, version 2.01. It holds 17 reactions and 24 genes.

reaction | equation | compartment | EC | gene rule | PMID
CBIAT: Cobinamide adenyltransferase | ATP + Cobinamide + H+ ⇌ Adenosyl cobinamide + triphosphate(5-) | cytosol | 2.5.1.17 | VIPARAN5034_RS16805 or VIPARAN5034_RS19095 | -
ADCOBASr: adenosylcobinamide amidohydrolase | adenosyl-cobyric acid + 1-Aminopropan-2-ol ⇌ Adenosyl cobinamide + H2O | cytosol | 3.5.1.90 | WP_005464627.1 | -
ADOCBIK: Adenosyl cobinamide kinase | Adenosyl cobinamide + ATP → Adenosyl cobinamide phosphate + ADP + H+ | cytosol | 2.7.1.156 | VIPARAN5034_RS11295 or (WP_005460432.1 or VIPARAN5034_RS21120) | -
ACBIPGT: Adenosyl cobinamide phosphate guanyltransferase | Adenosyl cobinamide phosphate + GTP + H+ → Adenosine-GDP-cobinamide + Diphosphate | cytosol | 2.7.1.156 | 563773.3.2246_35.peg | -
ADOCBLS: Adenosylcobalamin 5-phosphate synthase | Adenosine-GDP-cobinamide + N1-(alpha-D-ribosyl)-5,6-dimethylbenzimidazole → Adenosylcobalamin + GMP + H+ | cytosol | 3.1.3.73 | 563773.3.2245_37.peg | -
ADOCBIK2: Adenosyl cobinamide kinase (GTP) | Adenosyl cobinamide + GTP → Adenosyl cobinamide phosphate + GDP + H+ | cytosol | 2.7.1.156 | VIPARAN5034_RS11295 or (WP_005460432.1 or VIPARAN5034_RS21120) | -
CPPPGO2: Oxygen Independent coproporphyrinogen-III oxidase | 2 S-Adenosyl-L-methionine + Coproporphyrinogen III → 2 CO2 + 2 5-Deoxyadenosine + 2 L-methionine + Protoporphyrinogen IX | cytosol | 1.3.99.22 | VIPARAN5034_RS08020 | -
PPPGO3: protoporphyrinogen oxidase (anaerobic) | 3 Fumarate + Protoporphyrinogen IX → Protoporphyrin + 3 Succinate | cytosol | 1.3.3.4 | VIPARAN5034_RS01810 | -
CYRDAAT: cob(I)yrinic acid a,c-diamide adenosyltransferase | ATP + Cob(I)yrinate a,c diamide + H+ → Adenosyl cobyrinate diamide + triphosphate(5-) | cytosol | 2.5.1.17 | 563773.3.3309_31.peg or 563773.3.3786_31.peg | -
ADCYRS: adenosylcobyric acid synthase (glutamine-hydrolysing) | Adenosyl cobyrinate diamide + 4 ATP + 4 L-glutamine + 4 H2O → adenosyl-cobyric acid + 4 ADP + 4 L-glutamate + 4 H+ + 4 phosphate | cytosol | 6.3.5.10 | 563773.3.2010.peg | -
ADCPS1: adenosylcobinamide-phosphate synthase | adenosyl-cobyric acid + 1-Aminopropan-2-ol + ATP → Adenosyl cobinamide + ADP + H+ + phosphate | cytosol | 6.3.1.10 | 563773.3.710.peg | -
ADCPS2: adenosylcobinamide-phosphate synthase | adenosyl-cobyric acid + D-1-Aminopropan-2-ol O-phosphate + ATP → Adenosyl cobinamide phosphate + ADP + H+ + phosphate | cytosol | 6.3.1.10 | 563773.3.14.peg | -
RZ5PP: alpha-ribazole 5-phosphate phosphatase | N1-(5-Phospho-alpha-D-ribosyl)-5,6-dimethylbenzimidazole + H2O → phosphate + N1-(alpha-D-ribosyl)-5,6-dimethylbenzimidazole | cytosol | 3.1.3.- | VIPARAN5034_RS11300 | -
UPP3MT3: S adenosyl L methionine uroporphyrinogen III C methyltransferase | S-Adenosyl-L-methionine + Uroporphyrinogen III ⇌ S-Adenosyl-L-homocysteine + H+ + Precorrin 1 | cytosol | - | VIPARAN5034_RS18225 or VIPARAN5034_RS15350 or VIPARAN5034_RS08985 | -
P1CM: S adenosyl L methionine precorrin 1 C methyltransferase | S-Adenosyl-L-methionine + Precorrin 1 ⇌ S-Adenosyl-L-homocysteine + dihydrosirohydrochlorin | cytosol | - | VIPARAN5034_RS08985 or VIPARAN5034_RS15350 or VIPARAN5034_RS18225 | -
SHCHD2: sirohydrochlorin dehydrogenase (NAD) | dihydrosirohydrochlorin + NAD+ → H+ + NADH + sirohydrochlorin | cytosol | 1.3.1.76, 2.1.1.107 | 563773.3.1799_2.peg or 563773.3.3023_2.peg or 563773.3.3602_2.peg or 563773.3.425_1.peg | -
SHCHF: sirohydrochlorin ferrochelatase | Fe2+ + sirohydrochlorin → 3 H+ + Siroheme | cytosol | 2.1.1.107, 1.3.1.76, 4.99.1.4 | VIPARAN5034_RS02110 | -

Genes: 563773.3.2246_35.peg, WP_005464627.1, 563773.3.710.peg, 563773.3.14.peg, 563773.3.2010.peg, VIPARAN5034_RS11295, WP_005460432.1, VIPARAN5034_RS21120, 563773.3.2245_37.peg, VIPARAN5034_RS16805, VIPARAN5034_RS19095, VIPARAN5034_RS08020, 563773.3.3309_31.peg, 563773.3.3786_31.peg, VIPARAN5034_RS08985, VIPARAN5034_RS15350, VIPARAN5034_RS18225, VIPARAN5034_RS01810, VIPARAN5034_RS11300, 563773.3.1799_2.peg, 563773.3.3023_2.peg, 563773.3.3602_2.peg, 563773.3.425_1.peg, VIPARAN5034_RS02110